purine nucleobases degradation II (anaerobic) in an organism or community that the file does not name
Subsystem of C_beijerinckii_13821 (DriesClose/Validation-PaRMMoSaHN), a genome-scale metabolic model of an organism or community that the file does not name. It holds 15 reactions and 19 genes.

- ATP + Acetate <-> ADP + Acetylphosphate in the cytosol. ATP:acetate phosphotransferase (EC 2.7.2.1), encoded by EGBHEG_19490.
- Phosphate + Acetyl-CoA <-> CoA + Acetylphosphate in the cytosol. acetyl-CoA:phosphate acetyltransferase (EC 2.3.1.8), encoded by EGBHEG_19485.
- NADP + 5-10-Methylenetetrahydrofolate <-> NADPH + 5-10-Methenyltetrahydrofolate in the cytosol. 5,10-methylenetetrahydrofolate:NADP+ oxidoreductase (EC 1.5.1.5), encoded by EGBHEG_22050.
- H2O + 5-10-Methenyltetrahydrofolate <-> H+ + 10-Formyltetrahydrofolate in the cytosol. 5,10-Methenyltetrahydrofolate 5-hydrolase(decyclizing) (EC 3.5.4.9), encoded by EGBHEG_22050.
- H2O + H+ + Guanine -> NH3 + XAN in the cytosol. Guanine aminohydrolase (EC 3.5.4.3), encoded by EGBHEG_01140 or EGBHEG_25045.
- H2O + NAD + HYXN <-> H+ + NADH + XAN in the cytosol. hypoxanthine:NAD+ oxidoreductase (EC 1.17.1.4), encoded by EGBHEG_01185 or EGBHEG_01195 or EGBHEG_01200 or EGBHEG_25080 or EGBHEG_25085 or EGBHEG_25115.
- 2 H+ + 5-Formiminotetrahydrofolate -> NH3 + 5-10-Methenyltetrahydrofolate in the cytosol. 5-Formiminotetrahydrofolate ammonia-lyase (cyclizing) (EC 4.3.1.4), encoded by EGBHEG_18440.
- L-Serine -> Pyruvate + NH3 in the cytosol. L-serine ammonia-lyase (EC 4.3.1.17, 4.2.1.13), encoded by EGBHEG_08835 and EGBHEG_08840.
- H+ + CO2 + Acetyl-CoA + 2 Reducedferredoxin <-> Pyruvate + CoA + 2 Oxidizedferredoxin in the cytosol. pyruvate ferredoxin oxidoreductase (EC 1.2.7.1, 1.2.7.2), encoded by EGBHEG_20805.
- 2 H+ + Pyruvate + CoA + FMN -> CO2 + Acetyl-CoA + FMNH2 in the cytosol. PDH2 (EC 1.2.7.1, 1.2.7.2), encoded by EGBHEG_20805.
- CoA + 2-Oxobutyrate + 2 Oxidizedferredoxin -> H+ + CO2 + Propionyl-CoA + 2 Reducedferredoxin in the cytosol. 2-oxobutanoate:ferredoxin 2-oxidoreductase (CoA-propionylating) (EC 1.2.7.1, 1.2.7.2), encoded by EGBHEG_01145 or EGBHEG_12370 or EGBHEG_13010.
- L-Serine <-> H2O + Dehydroalanine in the cytosol. L-Serine hydro-lyase (deaminating) (EC 4.3.1.17, 4.2.1.13), encoded by EGBHEG_08835 and EGBHEG_08840.
- H2O + Dehydroalanine -> Pyruvate + NH3 in the cytosol. 2-Aminoacrylate aminohydrolase (EC 4.3.1.17, 4.2.1.13), encoded by EGBHEG_08835 and EGBHEG_08840.
- H2O + Glycine + 5-10-Methylenetetrahydrofolate <-> L-Serine + Tetrahydrofolate in the cytosol. 5,10-Methylenetetrahydrofolate:glycine hydroxymethyltransferase (EC 2.1.2.1), encoded by EGBHEG_00590.
- L-Serine + H4MPT -> H2O + Glycine + 5,10-Methylenetetrahydromethanopterin in the cytosol. 5,10-methylenetetrahydromethanopterin:glycine hydroxymethyltransferase (EC 2.1.2.1), encoded by EGBHEG_00590. Closed in the default model.